UDP-N-acetylmuramoyl-pentapeptide biosynthesis I (meso-diaminopimelate containing) in an organism or community that the file does not name
Subsystem of GCA_013009555.1 (dienerlab/2026_strain_course), a genome-scale metabolic model of an organism or community that the file does not name. It holds 9 reactions and 7 genes.

reaction | equation | compartment | EC | gene rule | PMID
rxn00461_c0: Phosphoenolpyruvate:UDP-N-acetyl-D-glucosamine 1-carboxyvinyl-transferase | Phosphoenolpyruvate + UDP-N-acetylglucosamine → Phosphate + UDP-N-acetylglucosamine enolpyruvate | cytosol | 2.5.1.7 | CP046176_1_402 | -
rxn02284_c0: UDP-N-acetylmuramate:NADP+ oxidoreductase | H+ + NADH + UDP-N-acetylglucosamine enolpyruvate → NAD + UDP-MurNAc | cytosol | 1.3.1.98 | CP046176_1_896 | -
rxn02286_c0: UDP-N-acetylmuramate:L-alanine ligase (ADP-forming) | ATP + L-Alanine + UDP-MurNAc → H+ + Phosphate + ADP + UDP-N-acetylmuramoyl-L-alanine | cytosol | 6.3.2.8 | CP046176_1_230 | -
rxn02008_c0: UDP-N-acetylmuramoyl-L-alanine:D-glutamate ligase(ADP-forming) | ATP + D-Glutamate + UDP-N-acetylmuramoyl-L-alanine → H+ + Phosphate + ADP + UDP-N-acetylmuramoyl-L-alanyl-D-glutamate | cytosol | 6.3.2.9 | CP046176_1_233 | -
rxn02011_c0: UDP-N-acetylmuramoyl-L-alanyl-D-glutamate:(L)-meso-2,6-diaminoheptanedioate gamma-ligase (ADP-forming) | ATP + meso-2,6-Diaminopimelate + UDP-N-acetylmuramoyl-L-alanyl-D-glutamate → H+ + Phosphate + ADP + UDP-N-acetylmuramoyl-L-alanyl-D-gamma-glutamyl-meso-2-6-diaminopimelate | cytosol | 6.3.2.13 | CP046176_1_235 | -
rxn03164_c0: UDP-N-acetylmuramoyl-L-alanyl-D-glutamyl-meso-2,6-diaminoheptanedioate:D-alanyl-D-alanine ligase(ADP-forming) | ATP + Ala-Ala + UDP-N-acetylmuramoyl-L-alanyl-D-gamma-glutamyl-meso-2-6-diaminopimelate → H+ + Phosphate + ADP + UDP-N-acetylmuramoyl-L-alanyl-D-glutamyl-6-carboxy-L-lysyl-D-alanyl- D-alanine | cytosol | 6.3.2.10 | CP046176_1_3744 | -
rxn02285_c0: UDP-N-acetylmuramate:NADP+ oxidoreductase | H+ + NADPH + UDP-N-acetylglucosamine enolpyruvate → NADP + UDP-MurNAc | cytosol | 1.3.1.98 | CP046176_1_896 | -
rxn00851_c0: D-AlanineD-Alanine ligase (ADP-forming) | ATP + 2 D-Alanine → H+ + Phosphate + ADP + Ala-Ala | cytosol | 6.3.2.4 | CP046176_1_3777 | -
rxn03140_c0: UDP-N-acetylmuramoyl-L-alanyl-D-glutamyl-L-lysine:alanyl-D-alanine ligase (ADP-forming) | ATP + Ala-Ala + UDP-N-acetylmuramoyl-L-alanyl-D-glutamyl-L-lysine → H+ + Phosphate + ADP + UDP-N-acetylmuramoyl-L-alanyl-D-glutamyl-L-lysyl-D-alanyl-D-alanine | cytosol | 6.3.2.10 | CP046176_1_3744 | -